Biosynthesis of cofactors - Geobacter anodireducens
KEGG pathway gao01240
Organism: Geobacter anodireducens (Prokaryotes > Bacteria > Thermodesulfobacteriota > Geobacter)
Genes are placed on KEGG's reference pathway by orthology. The organism may not use every step.
Only part of this genome's gene assignments is listed here.
Class: Pathway map

Menaquinone biosynthesis, futalosine pathway (module M00930, complete in this genome)
Step 1: Chorismate => 3-[(1-Carboxyvinyl)oxy]benzoate. Chorismate <=> 3-[(1-Carboxyvinyl)oxy]benzoate + H2O (R10666, EC 4.2.1.151). Catalysed by chorismate dehydratase: A2G06_06785.
Step 2: 3-[(1-Carboxyvinyl)oxy]benzoate => 6-Amino-6-deoxyfutalosine. S-Adenosyl-L-methionine + 3-[(1-Carboxyvinyl)oxy]benzoate + H2O <=> 6-Amino-6-deoxyfutalosine + L-Methionine + HCO3- (R10667, EC 2.5.1.120). Catalysed by aminodeoxyfutalosine synthase: A2G06_02045.
Step 3: 6-Amino-6-deoxyfutalosine => Futalosine. 6-Amino-6-deoxyfutalosine + H2O <=> Futalosine + Ammonia (R10695, EC 3.5.4.40). Catalysed by aminodeoxyfutalosine deaminase: A2G06_08495.
Step 4: Futalosine => Dehypoxanthine futalosine. Futalosine + H2O <=> Dehypoxanthine futalosine + Hypoxanthine (R08587, EC 3.2.2.26). Catalysed by futalosine hydrolase: A2G06_02095.
Step 5: Dehypoxanthine futalosine => Cyclic dehypoxanthine futalosine. Dehypoxanthine futalosine + S-Adenosyl-L-methionine <=> Cyclic dehypoxanthine futalosine + 5'-Deoxyadenosine + L-Methionine (R08588, EC 1.21.98.1). Catalysed by cyclic dehypoxanthinyl futalosine synthase: A2G06_02050.
Step 6: Cyclic dehypoxanthine futalosine => 1,4-Dihydroxy-6-naphthoate. Cyclic dehypoxanthine futalosine <=> 1,4-Dihydroxy-6-naphthoate + Glycerone (R08589, EC 4.1.99.29). Catalysed by 5,8-dihydroxy-2-naphthoate synthase: A2G06_02100.

Lipoic acid biosynthesis, plants and bacteria, octanoyl-ACP => dihydrolipoyl-E2/H (module M00881, complete in this genome)
Step 1: Octanoyl-[acp] => [Lipoyl-carrier protein E2]-N6-octanoyl-L-lysine. Octanoyl-[acp] + Lipoyl-carrier protein E2 <=> [Lipoyl-carrier protein E2]-N6-octanoyl-L-lysine + Acyl-carrier protein (R12427, EC 2.3.1.181). Catalysed by lipoyl(octanoyl) transferase: A2G06_05395.
Step 2: [Lipoyl-carrier protein E2]-N6-octanoyl-L-lysine => Enzyme N6-(dihydrolipoyl)lysine. [Lipoyl-carrier protein E2]-N6-octanoyl-L-lysine + [Fe-S] cluster scaffold protein carrying a [4Fe-4S]2+ cluster + 2 S-Adenosyl-L-methionine + 2 Reduced [2Fe-2S] ferredoxin + 8 H+ <=> Enzyme N6-(dihydrolipoyl)lysine + [Fe-S] cluster scaffold protein + 2 Hydrogen sulfide + 4 Fe2+ + 2 L-Methionine + 2 5'-Deoxyadenosine + 2 Oxidized [2Fe-2S] ferredoxin (R12423, EC 2.8.1.8). Catalysed by lipoyl synthase: A2G06_01690.
Step 3: From the substrate of step 1: Octanoyl-[acp] => [Glycine cleavage system H]-N6-octanoyl-L-lysine. Octanoyl-[acp] + Glycine cleavage system H <=> [Glycine cleavage system H]-N6-octanoyl-L-lysine + Acyl-carrier protein (R12428, EC 2.3.1.181). Catalysed by lipoyl(octanoyl) transferase: A2G06_05395; lipoyl(octanoyl) transferase: A2G06_01685.
Step 4: [Glycine cleavage system H]-N6-octanoyl-L-lysine => Dihydrolipoylprotein. [Glycine cleavage system H]-N6-octanoyl-L-lysine + [Fe-S] cluster scaffold protein carrying a [4Fe-4S]2+ cluster + 2 S-Adenosyl-L-methionine + 2 Reduced [2Fe-2S] ferredoxin + 8 H+ <=> Dihydrolipoylprotein + [Fe-S] cluster scaffold protein + 2 Hydrogen sulfide + 4 Fe2+ + 2 L-Methionine + 2 5'-Deoxyadenosine + 2 Oxidized [2Fe-2S] ferredoxin (R12424, EC 2.8.1.8). Catalysed by lipoyl synthase: A2G06_01690.

Cobalamin biosynthesis, cobyrinate a,c-diamide => cobalamin (module M00122, partly present)
Step 1: Cob(II)yrinate a,c diamide => Adenosyl cobyrinate a,c diamide. 2 ATP + 2 Cob(II)yrinate a,c diamide + [Reduced NADPH---hemoprotein reductase] <=> 2 Triphosphate + 2 Adenosyl cobyrinate a,c diamide + [Oxidized NADPH---hemoprotein reductase] (R12184, EC 2.5.1.17). Catalysed by cob(I)alamin adenosyltransferase: A2G06_09115, A2G06_13050.
Step 2: Adenosyl cobyrinate a,c diamide => Adenosyl cobyrinate hexaamide. Adenosyl cobyrinate a,c diamide + 4 L-Glutamine + 4 ATP + 4 H2O <=> Adenosyl cobyrinate hexaamide + 4 L-Glutamate + 4 Orthophosphate + 4 ADP (R05225, EC 6.3.5.10). Catalysed by adenosylcobyric acid synthase: A2G06_14075.
Step 3: Adenosyl cobyrinate hexaamide => Adenosyl cobinamide. ATP + Adenosyl cobyrinate hexaamide + (R)-1-Aminopropan-2-ol <=> ADP + Orthophosphate + Adenosyl cobinamide (R07302, EC 6.3.1.10). Catalysed by adenosylcobinamide-phosphate synthase: A2G06_14065.
Step 4: Adenosyl cobinamide => Adenosyl cobinamide phosphate. Adenosyl cobinamide + ATP <=> Adenosyl cobinamide phosphate + ADP (R05221, EC 2.7.1.156). Catalysed by adenosylcobinamide kinase / adenosylcobinamide-phosphate guanylyltransferase: A2G06_14165. Alternatively: Adenosyl cobinamide + GTP <=> Adenosyl cobinamide phosphate + GDP (R06558, EC 2.7.1.156). Catalysed by adenosylcobinamide kinase / adenosylcobinamide-phosphate guanylyltransferase: A2G06_14165.
- Alternative to steps 3-4: Adenosyl cobyrinate hexaamide => Adenosyl cobinamide phosphate. Adenosyl cobyrinate hexaamide + D-1-Aminopropan-2-ol O-phosphate + ATP <=> Adenosyl cobinamide phosphate + ADP + Orthophosphate (R06529, EC 6.3.1.10). Catalysed by adenosylcobinamide-phosphate synthase: A2G06_14065.
Step 5: Adenosyl cobinamide phosphate => Adenosine-GDP-cobinamide. Adenosyl cobinamide phosphate + GTP <=> Adenosine-GDP-cobinamide + Diphosphate (R05222, EC 2.7.7.62). Catalysed by adenosylcobinamide kinase / adenosylcobinamide-phosphate guanylyltransferase: A2G06_14165.
Step 6: New starting compound: Dimethylbenzimidazole => N1-(5-Phospho-alpha-D-ribosyl)-5,6-dimethylbenzimidazole. Reaction R04148.
Step 7: N1-(5-Phospho-alpha-D-ribosyl)-5,6-dimethylbenzimidazole => alpha-Ribazole. N1-(5-Phospho-alpha-D-ribosyl)-5,6-dimethylbenzimidazole + H2O <=> alpha-Ribazole + Orthophosphate (R04594, EC 3.1.3.73). Catalysed by alpha-ribazole phosphatase: A2G06_14150.
Step 8: Adenosine-GDP-cobinamide + alpha-Ribazole => Cobamide coenzyme. Cobamide coenzyme + GMP <=> Adenosine-GDP-cobinamide + alpha-Ribazole (R05223, EC 2.7.8.26). Catalysed by adenosylcobinamide-GDP ribazoletransferase: A2G06_14155.

Pimeloyl-ACP biosynthesis, BioC-BioH pathway, malonyl-ACP => pimeloyl-ACP (module M00572, partly present)
Step 1: Malonyl-[acyl-carrier protein] => Malonyl-[acp] methyl ester. S-Adenosyl-L-methionine + Malonyl-[acyl-carrier protein] <=> S-Adenosyl-L-homocysteine + Malonyl-[acp] methyl ester (R09543, EC 2.1.1.197). Catalysed by malonyl-CoA O-methyltransferase: A2G06_04435.
Step 2: Malonyl-[acp] methyl ester => 3-Ketoglutaryl-[acp] methyl ester. Malonyl-[acp] methyl ester + Malonyl-[acyl-carrier protein] <=> 3-Ketoglutaryl-[acp] methyl ester + CO2 + Acyl-carrier protein (R10115, EC 2.3.1.41). Catalysed by 3-oxoacyl-[acyl-carrier-protein] synthase I: A2G06_14920, A2G06_14980.
Step 3: 3-Ketoglutaryl-[acp] methyl ester => 3-Hydroxyglutaryl-[acp] methyl ester. 3-Ketoglutaryl-[acp] methyl ester + NADPH + H+ <=> 3-Hydroxyglutaryl-[acp] methyl ester + NADP+ (R10116, EC 1.1.1.100). Catalysed by 3-oxoacyl-[acyl-carrier protein] reductase: A2G06_02140, A2G06_08985.
Step 4: 3-Hydroxyglutaryl-[acp] methyl ester => Enoylglutaryl-[acp] methyl ester. 3-Hydroxyglutaryl-[acp] methyl ester <=> Enoylglutaryl-[acp] methyl ester + H2O (R10117, EC 4.2.1.59). Catalysed by 3-hydroxyacyl-[acyl-carrier-protein] dehydratase: A2G06_02125, A2G06_06010.
Step 5: Enoylglutaryl-[acp] methyl ester => Glutaryl-[acp] methyl ester. Enoylglutaryl-[acp] methyl ester + NADPH + H+ <=> Glutaryl-[acp] methyl ester + NADP+ (R10118, EC 1.3.1.10). Catalysed by enoyl-[acyl-carrier protein] reductase I: A2G06_11715.
Step 6: Glutaryl-[acp] methyl ester => 3-Ketopimeloyl-[acp] methyl ester. Glutaryl-[acp] methyl ester + Malonyl-[acyl-carrier protein] <=> 3-Ketopimeloyl-[acp] methyl ester + CO2 + Acyl-carrier protein (R10119, EC 2.3.1.41). Catalysed by 3-oxoacyl-[acyl-carrier-protein] synthase I: A2G06_14920, A2G06_14980.
Step 7: 3-Ketopimeloyl-[acp] methyl ester => 3-Hydroxypimeloyl-[acp] methyl ester. 3-Ketopimeloyl-[acp] methyl ester + NADPH + H+ <=> 3-Hydroxypimeloyl-[acp] methyl ester + NADP+ (R10120, EC 1.1.1.100). Catalysed by 3-oxoacyl-[acyl-carrier protein] reductase: A2G06_02140, A2G06_08985.
Step 8: 3-Hydroxypimeloyl-[acp] methyl ester => Enoylpimeloyl-[acp] methyl ester. 3-Hydroxypimeloyl-[acp] methyl ester <=> Enoylpimeloyl-[acp] methyl ester + H2O (R10121, EC 4.2.1.59). Catalysed by 3-hydroxyacyl-[acyl-carrier-protein] dehydratase: A2G06_02125, A2G06_06010.
Step 9: Enoylpimeloyl-[acp] methyl ester => Pimeloyl-[acyl-carrier protein] methyl ester. Enoylpimeloyl-[acp] methyl ester + NADPH + H+ <=> Pimeloyl-[acyl-carrier protein] methyl ester + NADP+ (R10122, EC 1.3.1.10). Catalysed by enoyl-[acyl-carrier protein] reductase I: A2G06_11715.
Step 10: Pimeloyl-[acyl-carrier protein] methyl ester => Pimeloyl-[acyl-carrier protein]. Reaction R09725.

Siroheme biosynthesis, glutamyl-tRNA => siroheme (module M00846, partly present)
Step 1: L-Glutamyl-tRNA(Glu) => (S)-4-Amino-5-oxopentanoate. L-Glutamyl-tRNA(Glu) + NADPH + H+ <=> (S)-4-Amino-5-oxopentanoate + tRNA(Glu) + NADP+ (R04109, EC 1.2.1.70). Catalysed by glutamyl-tRNA reductase: A2G06_15350.
Step 2: (S)-4-Amino-5-oxopentanoate => 5-Aminolevulinate. Reaction R02272.
Step 3: 5-Aminolevulinate => Porphobilinogen. 2 5-Aminolevulinate <=> Porphobilinogen + 2 H2O (R00036, EC 4.2.1.24). Catalysed by porphobilinogen synthase: A2G06_15760.
Step 4: Porphobilinogen => Hydroxymethylbilane. 4 Porphobilinogen + H2O <=> Hydroxymethylbilane + 4 Ammonia (R00084, EC 2.5.1.61). Catalysed by hydroxymethylbilane synthase: A2G06_15355.
Step 5: Hydroxymethylbilane => Uroporphyrinogen III. Hydroxymethylbilane <=> Uroporphyrinogen III + H2O (R03165, EC 4.2.1.75). Catalysed by uroporphyrinogen III methyltransferase / synthase: A2G06_15360.
Step 6: Uroporphyrinogen III => Precorrin 2. 2 S-Adenosyl-L-methionine + Uroporphyrinogen III <=> 2 S-Adenosyl-L-homocysteine + Precorrin 2 (R03194, EC 2.1.1.107). Catalysed by uroporphyrinogen III methyltransferase / synthase: A2G06_15360.
Step 7: Precorrin 2 => Sirohydrochlorin. Precorrin 2 + NAD+ <=> Sirohydrochlorin + NADH + H+ (R03947, EC 1.3.1.76). Catalysed by precorrin-2 dehydrogenase: A2G06_15340.
Step 8: Sirohydrochlorin => Siroheme. Siroheme + 2 H+ <=> Fe2+ + Sirohydrochlorin (R02864, EC 4.99.1.4). Catalysed by sirohydrochlorin ferrochelatase: A2G06_14115.

Heme biosynthesis, plants and bacteria, glutamate => heme (module M00121, partly present)
Step 1: L-Glutamate => L-Glutamyl-tRNA(Glu). tRNA(Glu) + L-Glutamate + ATP <=> L-Glutamyl-tRNA(Glu) + Diphosphate + AMP (R05578, EC 6.1.1.17). Catalysed by glutamyl-tRNA synthetase: A2G06_10730.
Step 2: L-Glutamyl-tRNA(Glu) => (S)-4-Amino-5-oxopentanoate. Reaction R04109 (A2G06_15350), as in step 1 of module M00846.
Step 3: (S)-4-Amino-5-oxopentanoate => 5-Aminolevulinate. Reaction R02272.
Step 4: 5-Aminolevulinate => Porphobilinogen. Reaction R00036 (A2G06_15760), as in step 3 of module M00846.
Step 5: Porphobilinogen => Hydroxymethylbilane. Reaction R00084 (A2G06_15355), as in step 4 of module M00846.
Step 6: Hydroxymethylbilane => Uroporphyrinogen III. Reaction R03165 (A2G06_15360), as in step 5 of module M00846.
Step 7: Uroporphyrinogen III => Coproporphyrinogen III. Uroporphyrinogen III <=> Coproporphyrinogen III + 4 CO2 (R03197, EC 4.1.1.37). Catalysed by uroporphyrinogen decarboxylase: A2G06_16315.
Step 8: Coproporphyrinogen III => Protoporphyrinogen IX. Reaction R03220 or R06895.
Step 9: Protoporphyrinogen IX => Protoporphyrin. Reaction R03222 or R09489 or R12605.
Step 10: Protoporphyrin => Heme. Reaction R00310.

De novo pyrimidine biosynthesis, glutamine (+ PRPP) => UMP (module M00051, partly present)
Step 1: L-Glutamine => Carbamoyl phosphate. 2 ATP + L-Glutamine + HCO3- + H2O <=> 2 ADP + Orthophosphate + L-Glutamate + Carbamoyl phosphate (R00575, EC 6.3.5.5). Catalysed by carbamoyl-phosphate synthase large subunit: carB (A2G06_09175); carbamoyl-phosphate synthase small subunit: A2G06_10530.
Step 2: Carbamoyl phosphate => N-Carbamoyl-L-aspartate. Carbamoyl phosphate + L-Aspartate <=> Orthophosphate + N-Carbamoyl-L-aspartate (R01397, EC 2.1.3.2). Catalysed by aspartate carbamoyltransferase catalytic subunit: A2G06_10540.
Step 3: N-Carbamoyl-L-aspartate => (S)-Dihydroorotate. Reaction R01993.
Step 4: (S)-Dihydroorotate => Orotate. (S)-Dihydroorotate + NAD+ <=> Orotate + H+ + NADH (R01869, EC 1.3.1.14). Catalysed by dihydroorotate dehydrogenase (NAD+) catalytic subunit: A2G06_08175.
Step 5: Orotate + 5-Phospho-alpha-D-ribose 1-diphosphate => Orotidine 5'-phosphate. Orotidine 5'-phosphate + Diphosphate <=> Orotate + 5-Phospho-alpha-D-ribose 1-diphosphate (R01870, EC 2.4.2.10). Catalysed by orotate phosphoribosyltransferase: A2G06_08840.
Step 6: Orotidine 5'-phosphate => UMP. Orotidine 5'-phosphate <=> UMP + CO2 (R00965, EC 4.1.1.23). Catalysed by orotidine-5'-phosphate decarboxylase: A2G06_09695.

Pyrimidine ribonucleotide biosynthesis, UMP => UDP/UTP,CDP/CTP (module M00052, partly present)
Step 1: UMP <=> UDP. Reaction R00158.
Step 2: UDP <=> UTP. ATP + UDP <=> ADP + UTP (R00156, EC 2.7.4.6). Catalysed by nucleoside-diphosphate kinase: A2G06_11245.
Step 3: UTP => CTP. ATP + UTP + Ammonia <=> ADP + Orthophosphate + CTP (R00571, EC 6.3.4.2). Catalysed by CTP synthase: pyrG (A2G06_07380). Alternatively: ATP + UTP + L-Glutamine + H2O <=> ADP + Orthophosphate + CTP + L-Glutamate (R00573, EC 6.3.4.2). Catalysed by CTP synthase: pyrG.
Step 4: CTP <=> CDP. ATP + CDP <=> ADP + CTP (R00570, EC 2.7.4.6). Catalysed by nucleoside-diphosphate kinase: A2G06_11245.

Adenine ribonucleotide biosynthesis, IMP => ADP,ATP (module M00049, partly present)
Step 1: IMP => N6-(1,2-Dicarboxyethyl)-AMP. Reaction R01135.
Step 2: N6-(1,2-Dicarboxyethyl)-AMP => AMP. N6-(1,2-Dicarboxyethyl)-AMP <=> Fumarate + AMP (R01083, EC 4.3.2.2). Catalysed by adenylosuccinate lyase: A2G06_08865.
Step 3: AMP => ADP. ATP + AMP <=> 2 ADP (R00127, EC 2.7.4.3). Catalysed by adenylate kinase: A2G06_13350.
Step 4: ADP => ATP. ATP + NDP <=> ADP + Nucleoside triphosphate (R00331, EC 2.7.4.6). Catalysed by nucleoside-diphosphate kinase: A2G06_11245.

C1-unit interconversion, prokaryotes (module M00140, partly present)
Step 1: Tetrahydrofolate => 5,10-Methylenetetrahydrofolate. 5,10-Methylenetetrahydrofolate + Glycine + H2O <=> Tetrahydrofolate + L-Serine (R00945, EC 2.1.2.1). Catalysed by glycine hydroxymethyltransferase: glyA (A2G06_08965).
Step 2: 5,10-Methylenetetrahydrofolate <=> 5,10-Methenyltetrahydrofolate. 5,10-Methylenetetrahydrofolate + NADP+ <=> 5,10-Methenyltetrahydrofolate + NADPH (R01220, EC 1.5.1.5). Catalysed by methylenetetrahydrofolate dehydrogenase (NADP+) / methenyltetrahydrofolate cyclohydrolase: A2G06_00805.
Step 3: 5,10-Methenyltetrahydrofolate <=> 10-Formyltetrahydrofolate. 5,10-Methenyltetrahydrofolate + H2O <=> 10-Formyltetrahydrofolate + H+ (R01655, EC 3.5.4.9). Catalysed by methylenetetrahydrofolate dehydrogenase (NADP+) / methenyltetrahydrofolate cyclohydrolase: A2G06_00805.
Step 4: 10-Formyltetrahydrofolate => Tetrahydrofolate. Reaction R00943.

NAD biosynthesis, aspartate => quinolinate => NAD (module M00115, partly present)
Step 1: L-Aspartate => Iminoaspartate. L-Aspartate + Oxygen <=> Iminoaspartate + Hydrogen peroxide (R00481, EC 1.4.3.16). Catalysed by L-aspartate oxidase: A2G06_07765.
Step 2: Iminoaspartate => Quinolinate. Reaction R04292.
Step 3: Quinolinate => Nicotinate D-ribonucleotide. Reaction R03348.
Step 4: Nicotinate D-ribonucleotide => Deamino-NAD+. ATP + Nicotinate D-ribonucleotide <=> Diphosphate + Deamino-NAD+ (R03005, EC 2.7.7.18). Catalysed by nicotinate-nucleotide adenylyltransferase: A2G06_15125.
Step 5: Deamino-NAD+ => NAD+. ATP + Deamino-NAD+ + Ammonia <=> AMP + Diphosphate + NAD+ (R00189, EC 6.3.1.5). Catalysed by NAD+ synthase: A2G06_03385.

Biotin biosynthesis, pimeloyl-ACP/CoA => biotin (module M00123, partly present)
Step 1: Pimeloyl-[acyl-carrier protein] => 8-Amino-7-oxononanoate. Reaction R10124.
Step 2: New starting compound: Pimeloyl-CoA => 8-Amino-7-oxononanoate. Reaction R03210.
Step 3: 8-Amino-7-oxononanoate => 7,8-Diaminononanoate. S-Adenosyl-L-methionine + 8-Amino-7-oxononanoate <=> S-Adenosyl-4-methylthio-2-oxobutanoate + 7,8-Diaminononanoate (R03231, EC 2.6.1.62). Catalysed by adenosylmethionine---8-amino-7-oxononanoate aminotransferase: A2G06_09090.
Step 4: 7,8-Diaminononanoate => Dethiobiotin. ATP + 7,8-Diaminononanoate + CO2 <=> ADP + Orthophosphate + Dethiobiotin (R03182, EC 6.3.3.3). Catalysed by dethiobiotin synthetase: A2G06_09085.
Step 5: Dethiobiotin => Biotin. Dethiobiotin + Sulfur donor + 2 S-Adenosyl-L-methionine + 2 e- + 2 H+ <=> Biotin + 2 L-Methionine + 2 5'-Deoxyadenosine (R01078, EC 2.8.1.6). Catalysed by biotin synthase: A2G06_09080.

Further reactions
- Cobalt-sirohydrochlorin => Cobalt-factor III. Cobalt-sirohydrochlorin + S-Adenosyl-L-methionine <=> Cobalt-factor III + S-Adenosyl-L-homocysteine (R05808, EC 2.1.1.151). Catalysed by precorrin-2/cobalt-factor-2 C20-methyltransferase: A2G06_14090.
- Cobalt-precorrin 4 => Cobalt-precorrin 5A. Cobalt-precorrin 4 + S-Adenosyl-L-methionine <=> Cobalt-precorrin 5A + S-Adenosyl-L-homocysteine (R05810, EC 2.1.1.271). Catalysed by precorrin-4/cobalt-precorrin-4 C11-methyltransferase: cbiF (A2G06_14085).
- Cobalt-precorrin 5B => Cobalt-precorrin 6. Cobalt-precorrin 5B + S-Adenosyl-L-methionine <=> Cobalt-precorrin 6 + S-Adenosyl-L-homocysteine (R07773, EC 2.1.1.195). Catalysed by cobalt-precorrin-5B (C1)-methyltransferase: A2G06_14100.
- Cobalt-dihydro-precorrin 6 => Cobalt-precorrin 7. Cobalt-dihydro-precorrin 6 + S-Adenosyl-L-methionine <=> Cobalt-precorrin 7 + S-Adenosyl-L-homocysteine + CO2 (R07774, EC 2.1.1.196). Catalysed by precorrin-6B C5,15-methyltransferase / cobalt-precorrin-6B C5,C15-methyltransferase: A2G06_14095.
- Cobalt-precorrin 7 => Cobalt-precorrin 8. Cobalt-precorrin 7 + S-Adenosyl-L-methionine <=> Cobalt-precorrin 8 + S-Adenosyl-L-homocysteine (R07775, EC 2.1.1.289). Catalysed by precorrin-6B C5,15-methyltransferase / cobalt-precorrin-6B C5,C15-methyltransferase: A2G06_14095.
- Cobyrinate => Cob(II)yrinate a,c diamide. Cobyrinate + 2 L-Glutamine + 2 ATP + 2 H2O <=> Cob(II)yrinate a,c diamide + 2 L-Glutamate + 2 ADP + 2 Orthophosphate (R05815, EC 6.3.5.11). Catalysed by cobyrinic acid a,c-diamide synthase: A2G06_14145.
- Precorrin 2 => Precorrin 3A. S-Adenosyl-L-methionine + Precorrin 2 <=> S-Adenosyl-L-homocysteine + Precorrin 3A + H+ (R03948, EC 2.1.1.130). Catalysed by precorrin-2/cobalt-factor-2 C20-methyltransferase: A2G06_14090.
- Precorrin 4 => Precorrin 5. S-Adenosyl-L-methionine + Precorrin 4 <=> S-Adenosyl-L-homocysteine + Precorrin 5 (R05181, EC 2.1.1.133). Catalysed by precorrin-4/cobalt-precorrin-4 C11-methyltransferase: cbiF.
- Precorrin 6Y => Precorrin 8X. 2 S-Adenosyl-L-methionine + Precorrin 6Y <=> 2 S-Adenosyl-L-homocysteine + Precorrin 8X + CO2 (R05149, EC 2.1.1.132). Catalysed by precorrin-6B C5,15-methyltransferase / cobalt-precorrin-6B C5,C15-methyltransferase: A2G06_14095.
- Hydrogenobyrinate => Hydrogenobyrinate a,c diamide. Hydrogenobyrinate + 2 L-Glutamine + 2 ATP + 2 H2O <=> Hydrogenobyrinate a,c diamide + 2 Orthophosphate + 2 L-Glutamate + 2 ADP (R05224, EC 6.3.5.9). Catalysed by cobyrinic acid a,c-diamide synthase: A2G06_14145.
- Hydrogenobyrinate a,c diamide => Cob(II)yrinate a,c diamide. Hydrogenobyrinate a,c diamide + Cobalt ion + ATP + H2O <=> Cob(II)yrinate a,c diamide + Orthophosphate + ADP + H+ (R05227, EC 6.6.1.2). Catalysed by cobaltochelatase CobS: A2G06_16970.
- 2,5-Diamino-6-(5-phospho-D-ribosylamino)pyrimidin-4(3H)-one => 5-Amino-6-(5'-phosphoribosylamino)uracil. 2,5-Diamino-6-(5-phospho-D-ribosylamino)pyrimidin-4(3H)-one + H2O <=> 5-Amino-6-(5'-phosphoribosylamino)uracil + Ammonia (R03459, EC 3.5.4.26). Catalysed by diaminohydroxyphosphoribosylaminopyrimidine deaminase / 5-amino-6-(5-phosphoribosylamino)uracil reductase: A2G06_08600.
- 5-Amino-6-(5'-phosphoribosylamino)uracil => 5-Amino-6-(5'-phospho-D-ribitylamino)uracil. 5-Amino-6-(5'-phospho-D-ribitylamino)uracil + NADP+ <=> 5-Amino-6-(5'-phosphoribosylamino)uracil + NADPH + H+ (R03458, EC 1.1.1.193). Catalysed by diaminohydroxyphosphoribosylaminopyrimidine deaminase / 5-amino-6-(5-phosphoribosylamino)uracil reductase: A2G06_08600.
- 6,7-Dimethyl-8-(D-ribityl)lumazine => Riboflavin. 2 6,7-Dimethyl-8-(D-ribityl)lumazine <=> Riboflavin + 5-Amino-6-(1-D-ribitylamino)uracil (R00066, EC 2.5.1.9). Catalysed by riboflavin synthase: A2G06_08595.
- Riboflavin => FMN. ATP + Riboflavin <=> ADP + FMN (R00549, EC 2.7.1.26). Catalysed by riboflavin kinase / FMN adenylyltransferase: A2G06_09555.
- FMN => FAD. ATP + FMN <=> Diphosphate + FAD (R00161, EC 2.7.7.2). Catalysed by riboflavin kinase / FMN adenylyltransferase: A2G06_09555.
- 1-Deoxy-D-xylulose 5-phosphate + Iminoglycine + Thiocarboxy-[sulfur-carrier protein] => 2-[(2R,5Z)-2-Carboxy-4-methylthiazol-5(2H)-ylidene]ethyl phosphate. 1-Deoxy-D-xylulose 5-phosphate + Iminoglycine + Thiocarboxy-[sulfur-carrier protein] <=> 2-[(2R,5Z)-2-Carboxy-4-methylthiazol-5(2H)-ylidene]ethyl phosphate + Sulfur-carrier protein + 2 H2O (R10247, EC 2.8.1.10). Catalysed by thiazole synthase: A2G06_03080.
- 4-Amino-2-methyl-5-(phosphooxymethyl)pyrimidine => 4-Amino-5-hydroxymethyl-2-methylpyrimidine diphosphate. ATP + 4-Amino-2-methyl-5-(phosphooxymethyl)pyrimidine <=> ADP + 4-Amino-5-hydroxymethyl-2-methylpyrimidine diphosphate (R04509, EC 2.7.4.7). Catalysed by hydroxymethylpyrimidine kinase / phosphomethylpyrimidine kinase / thiamine-phosphate diphosphorylase: A2G06_03165.
- 4-Amino-5-hydroxymethyl-2-methylpyrimidine diphosphate + 2-(2-Carboxy-4-methylthiazol-5-yl)ethyl phosphate => Thiamin monophosphate. 4-Amino-5-hydroxymethyl-2-methylpyrimidine diphosphate + 2-(2-Carboxy-4-methylthiazol-5-yl)ethyl phosphate <=> Thiamin monophosphate + Diphosphate + CO2 (R10712, EC 2.5.1.3). Catalysed by thiamine-phosphate pyrophosphorylase: A2G06_03075; hydroxymethylpyrimidine kinase / phosphomethylpyrimidine kinase / thiamine-phosphate diphosphorylase: A2G06_03165.
- Demethylmenaquinol => Menaquinol. Demethylmenaquinol + S-Adenosyl-L-methionine <=> Menaquinol + S-Adenosyl-L-homocysteine (R09736, EC 2.1.1.163). Catalysed by demethylmenaquinone methyltransferase / 2-methoxy-6-polyprenyl-1,4-benzoquinol methylase: A2G06_12320.
- 4-Hydroxybenzoate + all-trans-Polyprenyl diphosphate => 4-Hydroxy-3-polyprenylbenzoate. all-trans-Polyprenyl diphosphate + 4-Hydroxybenzoate <=> 4-Hydroxy-3-polyprenylbenzoate + Diphosphate (R05000, EC 2.5.1.39). Catalysed by 4-hydroxybenzoate polyprenyltransferase: A2G06_02035.
- 4-Hydroxy-3-polyprenylbenzoate => 2-Polyprenylphenol. 2-Polyprenylphenol + CO2 <=> 4-Hydroxy-3-polyprenylbenzoate (R04985, EC 4.1.1.98). Catalysed by 4-hydroxy-3-polyprenylbenzoate decarboxylase: A2G06_06850; flavin prenyltransferase: A2G06_02040.
- 2-Methoxy-6-all-trans-polyprenyl-1,4-benzoquinol => 5-Methoxy-2-methyl-3-(all-trans-polyprenyl)benzene-1,4-diol. S-Adenosyl-L-methionine + 2-Methoxy-6-all-trans-polyprenyl-1,4-benzoquinol <=> S-Adenosyl-L-homocysteine + 5-Methoxy-2-methyl-3-(all-trans-polyprenyl)benzene-1,4-diol (R09737, EC 2.1.1.201). Catalysed by demethylmenaquinone methyltransferase / 2-methoxy-6-polyprenyl-1,4-benzoquinol methylase: A2G06_12320.
- L-Formylkynurenine => L-Kynurenine. L-Formylkynurenine + H2O <=> Formate + L-Kynurenine (R01959, EC 3.5.1.9). Catalysed by arylformamidase: A2G06_04160; arylformamidase: A2G06_00515.
- D-Fructose 6-phosphate => D-Mannose 6-phosphate. D-Mannose 6-phosphate <=> D-Fructose 6-phosphate (R00772, EC 5.3.1.8). Catalysed by mannose-6-phosphate isomerase: A2G06_05680.
- 6-(Hydroxymethyl)-7,8-dihydropterin => Dihydropteroate. 6-(Hydroxymethyl)-7,8-dihydropterin + 4-Aminobenzoate <=> Dihydropteroate + H2O (R03066, EC 2.5.1.15). Catalysed by dihydropteroate synthase: A2G06_07870.
- 6-Hydroxymethyl-7,8-dihydropterin diphosphate => Dihydropteroate. 6-Hydroxymethyl-7,8-dihydropterin diphosphate + 4-Aminobenzoate <=> Diphosphate + Dihydropteroate (R03067, EC 2.5.1.15). Catalysed by dihydropteroate synthase: A2G06_07870.
- Dihydropteroate => Dihydrofolate. ATP + Dihydropteroate + L-Glutamate <=> ADP + Orthophosphate + Dihydrofolate (R02237, EC 6.3.2.12, 6.3.2.17). Catalysed by dihydrofolate synthase / folylpolyglutamate synthase: A2G06_05660.
- Dihydrofolate <=> Tetrahydrofolate. Tetrahydrofolate + NAD+ <=> Dihydrofolate + NADH + H+ (R00936, EC 1.5.1.3). Catalysed by dihydrofolate reductase: A2G06_03005.
- Dihydrofolate <=> Tetrahydrofolate. Tetrahydrofolate + NADP+ <=> Dihydrofolate + NADPH + H+ (R00939, EC 1.5.1.3). Catalysed by dihydrofolate reductase: A2G06_03005.
- D-Glucose 1-phosphate => UDP-glucose. UTP + D-Glucose 1-phosphate <=> Diphosphate + UDP-glucose (R00289, EC 2.7.7.9). Catalysed by UTP--glucose-1-phosphate uridylyltransferase: A2G06_12360.
- UDP-glucose => UDP-glucuronate. UDP-glucose + H2O + 2 NAD+ <=> UDP-glucuronate + 2 NADH + 2 H+ (R00286, EC 1.1.1.22). Catalysed by UDPglucose 6-dehydrogenase: A2G06_07820.
- O-Phospho-4-hydroxy-L-threonine => 2-Amino-3-oxo-4-phosphonooxybutyrate. O-Phospho-4-hydroxy-L-threonine + NAD+ <=> 2-Amino-3-oxo-4-phosphonooxybutyrate + NADH + H+ (R05681, EC 1.1.1.262). Catalysed by 4-hydroxythreonine-4-phosphate dehydrogenase: A2G06_15860.
- 2-Amino-3-oxo-4-phosphonooxybutyrate => 3-Amino-2-oxopropyl phosphate. 2-Amino-3-oxo-4-phosphonooxybutyrate <=> 3-Amino-2-oxopropyl phosphate + CO2 (R07406, EC 1.1.1.262). Catalysed by 4-hydroxythreonine-4-phosphate dehydrogenase: A2G06_15860.
- 3-Amino-2-oxopropyl phosphate => Pyridoxine phosphate. 3-Amino-2-oxopropyl phosphate + 1-Deoxy-D-xylulose 5-phosphate <=> Pyridoxine phosphate + Orthophosphate + 2 H2O (R05838, EC 2.6.99.2). Catalysed by pyridoxine 5-phosphate synthase: A2G06_07890.
- L-Valine <=> 3-Methyl-2-oxobutanoic acid. L-Valine + 2-Oxoglutarate <=> 3-Methyl-2-oxobutanoic acid + L-Glutamate (R01214, EC 2.6.1.42). Catalysed by branched-chain amino acid aminotransferase: A2G06_03430.
- (R)-Pantoate + beta-Alanine => Pantothenate. ATP + (R)-Pantoate + beta-Alanine <=> AMP + Diphosphate + Pantothenate (R02473, EC 6.3.2.1). Catalysed by pantoate--beta-alanine ligase: A2G06_08505.
- GTP => (8S)-3',8-Cyclo-7,8-dihydroguanosine 5'-triphosphate. GTP + S-Adenosyl-L-methionine + Reduced acceptor <=> (8S)-3',8-Cyclo-7,8-dihydroguanosine 5'-triphosphate + 5'-Deoxyadenosine + L-Methionine + Acceptor (R09394, EC 4.1.99.22). Catalysed by GTP 3',8-cyclase: A2G06_14815.
- (8S)-3',8-Cyclo-7,8-dihydroguanosine 5'-triphosphate => Precursor Z. (8S)-3',8-Cyclo-7,8-dihydroguanosine 5'-triphosphate + H2O <=> Precursor Z + Diphosphate (R11372, EC 4.6.1.17). Catalysed by cyclic pyranopterin monophosphate synthase: A2G06_04080.
- Molybdopterin => Adenylated molybdopterin. ATP + Molybdopterin <=> Diphosphate + Adenylated molybdopterin (R09726, EC 2.7.7.75). Catalysed by molybdopterin adenylyltransferase: A2G06_04075.
- 8-Amino-7-(carboxyamino)nonanoate => Dethiobiotin. 8-Amino-7-(carboxyamino)nonanoate + ATP <=> Dethiobiotin + ADP + Orthophosphate (R12934, EC 6.3.3.3). Catalysed by dethiobiotin synthetase: A2G06_09085.
- Fe-coproporphyrin III => Heme. Fe-coproporphyrin III + 2 S-Adenosyl-L-methionine <=> Heme + 2 CO2 + 2 5'-Deoxyadenosine + 2 L-Methionine (R12002, EC 1.3.98.6). Catalysed by AdoMet-dependent heme synthase: A2G06_16320.
- Chorismate => 4-Amino-4-deoxychorismate. Chorismate + L-Glutamine <=> 4-Amino-4-deoxychorismate + L-Glutamate (R01716, EC 2.6.1.85). Catalysed by para-aminobenzoate synthetase / 4-amino-4-deoxychorismate lyase: A2G06_02795.
- 4-Amino-4-deoxychorismate => 4-Aminobenzoate. 4-Amino-4-deoxychorismate <=> 4-Aminobenzoate + Pyruvate (R05553, EC 4.1.3.38). Catalysed by para-aminobenzoate synthetase / 4-amino-4-deoxychorismate lyase: A2G06_02795.
- Phylloquinone => Phylloquinol. Phylloquinone + NADH + H+ <=> Phylloquinol + NAD+ (R03816, EC 1.6.5.2). Catalysed by NAD(P)H dehydrogenase (quinone): A2G06_10800, A2G06_12690.
- GTP => 7,8-Dihydroneopterin 3'-triphosphate. GTP + H2O <=> 7,8-Dihydroneopterin 3'-triphosphate + Formate (R00424, EC 3.5.4.16). Catalysed by GTP cyclohydrolase IB: A2G06_02255.
- 7,8-Dihydroneopterin 3'-triphosphate => 6-Pyruvoyltetrahydropterin. 7,8-Dihydroneopterin 3'-triphosphate <=> 6-Pyruvoyltetrahydropterin + Triphosphate (R04286, EC 4.2.3.12). Catalysed by 6-pyruvoyltetrahydropterin/6-carboxytetrahydropterin synthase: A2G06_08370.
- 4-Methyl-5-(2-phosphooxyethyl)thiazole + 4-Amino-5-hydroxymethyl-2-methylpyrimidine diphosphate => Thiamin monophosphate. 4-Amino-5-hydroxymethyl-2-methylpyrimidine diphosphate + 4-Methyl-5-(2-phosphooxyethyl)thiazole <=> Diphosphate + Thiamin monophosphate (R03223, EC 2.5.1.3). Catalysed by thiamine-phosphate pyrophosphorylase: A2G06_03075; hydroxymethylpyrimidine kinase / phosphomethylpyrimidine kinase / thiamine-phosphate diphosphorylase: A2G06_03165.
- Menaquinone => Menaquinol. Menaquinone + H+ + NADH <=> Menaquinol + NAD+ (R02964, EC 1.6.5.2). Catalysed by NAD(P)H dehydrogenase (quinone): A2G06_10800, A2G06_12690.
- NAD+ => NADP+. ATP + NAD+ <=> ADP + NADP+ (R00104, EC 2.7.1.23). Catalysed by NAD+ kinase: A2G06_06555.
- 6-Hydroxymethyl-7,8-dihydropterin diphosphate => N-[(7,8-Dihydropterin-6-yl)methyl]-4-(beta-D-ribofuranosyl)aniline 5'-phosphate. 6-Hydroxymethyl-7,8-dihydropterin diphosphate + 4-(beta-D-Ribofuranosyl)aniline 5'-phosphate <=> N-[(7,8-Dihydropterin-6-yl)methyl]-4-(beta-D-ribofuranosyl)aniline 5'-phosphate + Diphosphate (R10339, EC 2.5.1.105). Catalysed by 7,8-dihydropterin-6-yl-methyl-4-(beta-D-ribofuranosyl)aminobenzene 5'-phosphate synthase: A2G06_01775.
- Dihydrofolate <=> Folate. Dihydrofolate + NAD+ <=> Folate + NADH + H+ (R02235, EC 1.5.1.3). Catalysed by dihydrofolate reductase: A2G06_03005.
- Folate => Tetrahydrofolate. Tetrahydrofolate + 2 NAD+ <=> Folate + 2 NADH + 2 H+ (R00937, EC 1.5.1.3). Catalysed by dihydrofolate reductase: A2G06_03005.
- Tetrahydrofolate <=> THF-L-glutamate. ATP + Tetrahydrofolate + L-Glutamate <=> ADP + Orthophosphate + THF-L-glutamate (R00942, EC 6.3.2.17). Catalysed by dihydrofolate synthase / folylpolyglutamate synthase: A2G06_05660.
- Folate => Tetrahydrofolate. Tetrahydrofolate + 2 NADP+ <=> Folate + 2 NADPH + 2 H+ (R00940, EC 1.5.1.3). Catalysed by dihydrofolate reductase: A2G06_03005.
- Dihydrofolate <=> Folate. Dihydrofolate + NADP+ <=> Folate + NADPH + H+ (R02236, EC 1.5.1.3). Catalysed by dihydrofolate reductase: A2G06_03005.
- UDP-glucuronate <=> UDP-D-galacturonate (R01385, EC 5.1.3.6). Catalysed by UDP-glucuronate 4-epimerase: A2G06_06115.
- 4-Amino-5-hydroxymethyl-2-methylpyrimidine => 4-Amino-2-methyl-5-(phosphooxymethyl)pyrimidine. ATP + 4-Amino-5-hydroxymethyl-2-methylpyrimidine <=> ADP + 4-Amino-2-methyl-5-(phosphooxymethyl)pyrimidine (R03471, EC 2.7.1.49). Catalysed by hydroxymethylpyrimidine kinase / phosphomethylpyrimidine kinase / thiamine-phosphate diphosphorylase: A2G06_03165.
- Enzyme N6-(dihydrolipoyl)lysine <=> Enzyme N6-(lipoyl)lysine. Enzyme N6-(dihydrolipoyl)lysine + NAD+ <=> Enzyme N6-(lipoyl)lysine + NADH + H+ (R07618, EC 1.8.1.4). Catalysed by dihydrolipoyl dehydrogenase: A2G06_04580.
- L-Methionine => S-Adenosyl-L-methionine. Orthophosphate + Diphosphate + S-Adenosyl-L-methionine <=> ATP + L-Methionine + H2O (R00177, EC 2.5.1.6). Catalysed by S-adenosylmethionine synthetase: A2G06_07455, A2G06_12080.
- Nicotinamide => Nicotinate. Nicotinamide + H2O <=> Nicotinate + Ammonia (R01268, EC 3.5.1.19). Catalysed by nicotinamidase/pyrazinamidase: A2G06_05895.
- Cob(I)alamin => Cobamide coenzyme. ATP + Cob(I)alamin <=> Triphosphate + Cobamide coenzyme (R01492, EC 2.5.1.17). Catalysed by cob(I)alamin adenosyltransferase: A2G06_09115, A2G06_13050.
- L-Cysteine => [Enzyme]-S-sulfanylcysteine. [Enzyme]-cysteine + L-Cysteine <=> [Enzyme]-S-sulfanylcysteine + L-Alanine (R07460, EC 2.8.1.7). Catalysed by cysteine desulfurase: A2G06_06815.
- 7,8-Dihydrobiopterin => Tetrahydrobiopterin. Tetrahydrobiopterin + NADP+ <=> 7,8-Dihydrobiopterin + NADPH + H+ (R11765, EC 1.5.1.3). Catalysed by dihydrofolate reductase: A2G06_03005.
- THF-polyglutamate <=> THF-polyglutamate. ATP + THF-polyglutamate(n) + L-Glutamate <=> ADP + Orthophosphate + THF-polyglutamate(n+1) (R04241, EC 6.3.2.17). Catalysed by dihydrofolate synthase / folylpolyglutamate synthase: A2G06_05660.

Other genes on the map
- A2G06_14005: 2-amino-4-hydroxy-6-hydroxymethyldihydropteridine pyrophosphokinase [K00950; EC 2.7.6.3]

Modules complete in this genome
- Lipoic acid biosynthesis, plants and bacteria, octanoyl-ACP => dihydrolipoyl-E2/H (M00881)
- Menaquinone biosynthesis, futalosine pathway (M00930)
